AGORA2 Staphylococcus aureus HI010: Naphthalene degradation
Organism: Staphylococcus aureus HI010
3 reactions and 1 gene.

reaction | equation | compartment | EC | gene rule | PMID
HSNOOX: salicylate,NADH:oxygen oxidoreductase | 4-Hydroxymethylsalicylate + 2 H+ + NADH + O2 → 4-Hydroxymethylcatechol + CO2 + H2O + NAD+ | cytosol | 1.14.13.1 | SUU_RS05440 | -
MCREAOOX: salicylate,NADH:oxygen oxidoreductase | 2 H+ + m-Cresotic acid + NADH + O2 → 4-Methylcatechol + CO2 + H2O + NAD+ | cytosol | 1.14.13.1 | SUU_RS05440 | -
SNOOX: salicylate,NADH:oxygen oxidoreductase | 3-Methylsalicylate + 2 H+ + NADH + O2 → 3-Methylcatechol + CO2 + H2O + NAD+ | cytosol | 1.14.13.1 | SUU_RS05440 | -